SRR9206423.asm1 (Gibbons-Lab/2021_microbiome_course_data): Fructose and mannose metabolism
Organism: an organism or community that the file does not name
8 reactions and 12 genes.
The model file names no subsystems; reactions are grouped by the subsystem or pathway that their identifiers have in BiGG, VMH, KEGG or MetaCyc, so a group may be only a fragment of its pathway.

- ATP + D-Galactose -> ADP + D-Galactose 6-phosphate + H+ in the cytosol. A6PAG, encoded by k141_15_17.
- ATP + Beta D-Galactose -> ADP + D-Galactose 6-phosphate + H+ in the cytosol. A6PAG2, encoded by k141_15_17.
- CTP + D-Fructose 6-phosphate -> CDP + D-Fructose 1,6-bisphosphate + H+ in the cytosol. CD6P, encoded by k141_137_229.
- D-Fructose 1-phosphate <-> Dihydroxyacetone phosphate + D-Glyceraldehyde in the cytosol. D Fructose 1 phosphate D glyceraldehyde 3 phosphate lyase (EC 4.1.2.13), encoded by k141_89_32.
- D-Fructose 6-phosphate + ITP -> D-Fructose 1,6-bisphosphate + H+ + IDP in the cytosol. ID6P, encoded by k141_137_229.
- GTP + H+ + D-Mannose 1-phosphate -> GDP-D-mannose + Diphosphate in the cytosol. Mannose 1 phosphate guanylyltransferase (EC 2.7.7.13), encoded by k141_129_22 or k141_17_23 or k141_49_23 or k141_96_10 or k141_96_23.
- NAD+ + D-Sorbitol -> D-Fructose + H+ + NADH in the cytosol. D sorbitol dehydrogenase  D fructose producing (EC 1.1.1.14, 1.1.1.15), encoded by k141_113_4 or k141_12_151 or k141_47_6 or k141_98_116.
- D-Fructose 6-phosphate + UTP -> D-Fructose 1,6-bisphosphate + H+ + UDP in the cytosol. UTP:D-fructose-6-phosphate 1-phosphotransferase EC:2.7.1.11, encoded by k141_137_229.